A KEGG organism pathway
Organism: Arthrobacter sp. FB24 (Prokaryotes > Bacteria > Actinomycetota > Arthrobacter)
Projected from a reference pathway through KEGG orthologs, so not all of it need apply to this organism.

Reactions
L-Glutamate => L-Glutamyl 5-phosphate. ATP + L-Glutamate <=> ADP + L-Glutamyl 5-phosphate (R00239, EC 2.7.2.11). Catalysed by glutamate 5-kinase: Arth_2388.
L-Glutamyl 5-phosphate => L-Glutamate 5-semialdehyde. L-Glutamate 5-semialdehyde + Orthophosphate + NADP+ <=> L-Glutamyl 5-phosphate + NADPH + H+ (R03313, EC 1.2.1.41). Catalysed by glutamate-5-semialdehyde dehydrogenase: Arth_2387.

The pathway described above: Carbapenem biosynthesis - Arthrobacter sp. FB24
KEGG pathway art00332
Class: Metabolism > Biosynthesis of other secondary metabolites

Carbapenems are broad-spectrum beta-lactam antibiotics, which are often considered as the antibiotics of last resort. A naturally occurring carbapenem, thienamycin, was first discovered in Streptomyces cattleya. This diagram shows how a simple carbapenem, carbapenem-3-carboxylate, is synthesized from malonyl-CoA and pyrroline-5-carboxylate. For structurally complex carbapenems, such as thienamycin, olivanic acid, epi-thienamycin and carbapenems of the OA-6129 group, uncertainty remains about the mechanism and timing for the inversion of the C-5 carbapenam bridgehead, the desaturation of the C-2/C-3 bond and the attachment of the C-2 and C-6 side chains.
